rm_A_aegypti (natJimenez/eukaryo_methods): Glutathione metabolism
Organism: an organism or community that the file does not name
7 reactions and 61 genes.
The model file names no subsystems; reactions are grouped by the subsystem or pathway that their identifiers have in BiGG, VMH, KEGG or MetaCyc, so a group may be only a fragment of its pathway.

reaction | equation | compartment | EC | gene rule | PMID
cysteinylglycine dipeptidase;Cys-Gly metallodipeptidase | L-cysteinylglycine + H2O => L-cysteine + glycine | system | 3.4.13.18 | XP_001651477.2 or XP_001651479.2 or XP_001653737.2 or XP_001656227.2 or XP_001656430.1 or XP_001657687.1 or XP_001658979.2 or XP_001658981.2 or XP_001659766.2 or XP_001661567.1 or XP_001662326.1 or XP_001662884.2 or XP_001662885.2 or XP_001662886.2 or XP_001662888.1 or XP_001662921.2 or XP_001663052.2 or XP_021693377.1 or XP_021693378.1 or XP_021693379.1 or XP_021693426.1 or XP_021693427.1 or XP_021693428.1 or XP_021693429.1 or XP_021693430.1 or XP_021693431.1 or XP_021693432.1 or XP_021693815.1 or XP_021693816.1 or XP_021694450.1 or XP_021694451.1 or XP_021698652.1 or XP_021698653.1 or XP_021698654.1 or XP_021701651.1 or XP_021702746.1 or XP_021704583.1 or XP_021704584.1 or XP_021705430.1 or XP_021711953.1 or XP_021712369.1 or XP_021712899.1 or XP_021712940.1 or XP_021712941.1 or XP_021712943.1 | -
glutathione synthetase | ATP + glycine + gamma-L-glutamyl-L-cysteine => ADP + glutathione + H+ + phosphate | system | 6.3.2.3 | XP_001653705.2 or XP_001653706.2 | -
glutathione peroxidase | A-LIPID-HYDROPEROXIDE + 2 glutathione => Lipid-hydroxy-fatty-acids + glutathione disulfide + H2O | system | 1.11.1.12 | XP_001653252.2 or XP_001662239.2 or XP_021698468.1 or XP_021705457.1 or XP_021705458.1 | -
2-amino-4-oxo-6-acetyl-7,8-dihydro-3H,9H-pyrimido[4,5-b]-[1,4]diazepine synthase | (6R)-6-pyruvoyl-5,6,7,8-tetrahydropterin + 2 glutathione => 2-amino-6-acetyl-3,7,8,9-tetrahydro-3H-pyrimido[4,5-b][1,4]diazepin-4-one + glutathione disulfide + H2O | system | 1.5.4.1 | XP_011493093.2 | -
glutamate--L-cysteine ligase;glutamate--cysteine ligase;gamma-glutamylcysteine synthetase;glutamatemdashcysteine ligase;glutamate-cysteine ligase | ATP + L-cysteine + L-glutamate => ADP + gamma-L-glutamyl-L-cysteine + H+ + phosphate | system | 6.3.2.2 | XP_001650980.2 or XP_001653117.1 or XP_021706323.1 or XP_021706324.1 | -
5-oxoprolinase;5-oxo-L-prolinase | 5-oxo-L-proline + ATP + 2 H2O => ADP + L-glutamate + H+ + phosphate | system | 3.5.2.9 | XP_001648674.1 | -
NADP+-dependent isocitrate dehydrogenase;NADP-dependent isocitrate dehydrogenase | NADP+ + D-threo-isocitrate <=> 2-oxoglutarate + CO2 + NADPH | system | 1.1.1.42 | XP_001650675.1 or XP_021705775.1 or XP_021712006.1 | -

Genes: XP_001651477.2, XP_001651479.2, XP_001653737.2, XP_001656227.2, XP_001656430.1, XP_001657687.1, XP_001658979.2, XP_001658981.2, XP_001659766.2, XP_001661567.1, XP_001662326.1, XP_001662884.2, XP_001662885.2, XP_001662886.2, XP_001662888.1, XP_001662921.2, XP_001663052.2, XP_021693377.1, XP_021693378.1, XP_021693379.1, XP_021693426.1, XP_021693427.1, XP_021693428.1, XP_021693429.1, XP_021693430.1, XP_021693431.1, XP_021693432.1, XP_021693815.1, XP_021693816.1, XP_021694450.1, XP_021694451.1, XP_021698652.1, XP_021698653.1, XP_021698654.1, XP_021701651.1, XP_021702746.1, XP_021704583.1, XP_021704584.1, XP_021705430.1, XP_021711953.1, XP_021712369.1, XP_021712899.1, XP_021712940.1, XP_021712941.1, XP_021712943.1, XP_001653252.2, XP_001662239.2, XP_021698468.1, XP_021705457.1, XP_021705458.1, XP_011493093.2, XP_001653705.2, XP_001653706.2, XP_001648674.1, XP_001650980.2, XP_001653117.1, XP_021706323.1, XP_021706324.1, XP_001650675.1, XP_021705775.1, XP_021712006.1